One subsystem of Path2Models BMID000000140877, a genome-scale metabolic model of Legionella pneumophila subsp. pneumophila (strain Philadelphia 1 / ATCC 33152 / DSM 7513): 12 reactions and 10 genes.
The model assigns no subsystems; reactions are grouped by the KEGG pathway of their KEGG reaction, so a group may be only a fragment of its pathway. Arrows are two-way because the pipeline did not curate directions.

reaction | equation | compartment | EC | gene rule | PMID
ATP:L-aspartate 4-phosphotransferase | ATP + L-aspartate(1-) ⇌ 4-phosphonato-L-aspartic acid(2-) + ADP | intracellular | 2.7.2.4 | lpg1811 | -
L-Aspartate-4-semialdehyde:NADP+ oxidoreductase (phosphorylating) | H(+) + 4-phosphonato-L-aspartic acid(2-) + NADPH ⇌ L-aspartate 4-semialdehyde + NADP(+) + phosphate | intracellular | 1.2.1.11 | lpg2302 | -
L-aspartate-4-semialdehyde hydro-lyase [adding pyruvate and cyclizing; (2S,4S)-4-hydroxy-2,3,4,5-tetrahydrodipicolinate-forming] | pyruvate + L-aspartate 4-semialdehyde ⇌ H(+) + H2O + (4S)-4-hydroxy-2,3,4,5-tetrahydro-(2S)-dipicolinate | intracellular | 4.3.3.-, 4.3.3.7 | lpg2314 | -
2,3,4,5-Tetrahydrodipicolinate:NADP+ oxidoreductase | H(+) + NADPH + (S)-2,3-dihydrodipicolinate ⇌ (S)-2,3,4,5-tetrahydrodipicolinate(2-) + NADP(+) | intracellular | 1.3.1.26 | lpg0131 | -
2,3,4,5-Tetrahydrodipicolinate:NAD+ oxidoreductase | H(+) + NADH(2-) + (S)-2,3-dihydrodipicolinate ⇌ (S)-2,3,4,5-tetrahydrodipicolinate(2-) + NAD(+) | intracellular | 1.3.1.26 | lpg0131 | -
Succinyl-CoA:2,3,4,5-tetrahydropyridine-2,6-dicarboxylate N-succinyltransferase | H2O + (S)-2,3,4,5-tetrahydrodipicolinate(2-) + succinyl-CoA(5-) ⇌ CoA + L-2-succinylamino-6-oxoheptanedioate(3-) | intracellular | 2.3.1.117 | lpg0888 | -
UDP-N-acetylmuramoyl-L-alanyl-D-glutamyl-meso-2,6-diaminoheptanedioate:D-alanyl-D-alanine ligase(ADP-forming) | H(+) + UDP-N-acetylmuramoyl-L-alanyl-D-glutamyl-6-carboxy-L-lysyl-D-alanyl-D-alanine + ADP + phosphate ⇌ UDP-N-acetylmuramoyl-L-alanyl-D-gamma-glutamyl-meso-2,6-diaminoheptanedioate(4-) + ATP + D-alanyl-D-alanine | intracellular | 6.3.2.10, 6.3.2.15 | lpg2618 | -
UDP-N-acetylmuramoyl-L-alanyl-D-glutamate:(L)-meso-2,6-diaminoheptanedioate gamma-ligase (ADP-forming) | H(+) + UDP-N-acetylmuramoyl-L-alanyl-D-gamma-glutamyl-meso-2,6-diaminoheptanedioate(4-) + ADP + phosphate ⇌ ATP + meso-2,6-diaminopimelic acid dizwitterion + UDP-N-acetylmuramoyl-L-alanyl-D-glutamate(4-) | intracellular | 6.3.2.13 | lpg0917 | -
LL-2,6-Diaminoheptanedioate 2-epimerase | (2S,6S)-2,6-diaminopimelic acid dizwitterion ⇌ meso-2,6-diaminopimelic acid dizwitterion | intracellular | 5.1.1.7 | lpg0366 | -
meso-2,6-diaminoheptanedioate carboxy-lyase (L-lysine-forming) | H(+) + meso-2,6-diaminopimelic acid dizwitterion ⇌ CO(2) + L-lysinium(1+) | intracellular | 4.1.1.20 | lpg1811 | -
N-Succinyl-LL-2,6-diaminoheptanedioate amidohydrolase | succinate(2-) + (2S,6S)-2,6-diaminopimelic acid dizwitterion ⇌ N-(3-carboxylatopropionyl)-LL-2,6-diaminopimelate(2-) + H2O | intracellular | 3.5.1.18 | lpg0887 | -
2-Hydroxybutane-1,2,4-tricarboxylate hydro-lyase | H2O + but-1-ene-1,2,4-tricarboxylate ⇌ (2R)-homocitrate | intracellular | 4.2.1.114, 4.2.1.36, 4.2.1.79 | lpg1690 | -

Subsystem: Lysine biosynthesis